# Homologous recombination - Streptomyces sp. JL1001
KEGG pathway stpj03440
Organism: Streptomyces sp. JL1001 (Prokaryotes > Bacteria > Actinomycetota > Streptomyces)
Genes are placed on KEGG's reference pathway by orthology. The organism may not use every step.
Only part of this genome's gene assignments is listed here.
Class: Genetic Information Processing > Replication and repair

[Genes]
  polA (R1Y80_07545): DNA polymerase I [K02335; EC 2.7.7.7]
  dnaE (R1Y80_07980): DNA polymerase III subunit alpha [K02337; EC 2.7.7.7]
  dnaN (R1Y80_18270): DNA polymerase III subunit beta [K02338; EC 2.7.7.7]
  dnaN (R1Y80_19800): DNA polymerase III subunit beta [K02338; EC 2.7.7.7]
  recA (R1Y80_28295): recombination protein RecA [K03553]
  recX (R1Y80_28300): regulatory protein [K03565]
  R1Y80_11845: ATP-dependent RecD-like DNA helicase [K03581; EC 3.1.11.5]
  recO (R1Y80_10875): DNA repair protein RecO (recombination protein O) [K03584]
  recN (R1Y80_06595): DNA repair protein RecN (Recombination protein N) [K03631]
  recG (R1Y80_27500): ATP-dependent DNA helicase RecG [K03655; EC 5.6.2.4]
  R1Y80_04900: primosomal protein N' [K04066; EC 5.6.2.4]
